gluconeogenesis in Arabidopsis thaliana
Subsystem of ArabidopsisCoreModel (emilpaulitz/PCM), a genome-scale metabolic model of Arabidopsis thaliana. It holds 3 reactions and 9 genes.
The model file names no subsystems; reactions are grouped by the subsystem or pathway that their identifiers have in BiGG, VMH, KEGG or MetaCyc, so a group may be only a fragment of its pathway.

reaction | equation | compartment | EC | gene rule | PMID
Mal dehydrogenase | Malate + NAD+ <-> Oxaloacetate + NADH | cytosol | 1.1.1.37 | c-NAD-MDH2 [AT5G43330] or c-NAD-MDH3 [AT5G56720] or c-NAD-MDH1 [AT1G04410] | -
PEP carboxylase | ATP + Oxaloacetate -> ADP + Phosphoenolpyruvate + CO2 | cytosol | 4.1.1.49 | PCK2 [AT5G65690] or PCK1 [AT4G37870] | -
PEP carboxylase | Orthophosphate + Oxaloacetate <-> Phosphoenolpyruvate + Bicarbonate | cytosol | 4.1.1.31 | PPC1 [AT1G53310] or PPC2 [AT2G42600] or PPC3 [AT3G14940] or PPC4 [AT1G68750] | -

Genes: c-NAD-MDH2, c-NAD-MDH3, c-NAD-MDH1, PCK2, PCK1, PPC1, PPC2, PPC3, PPC4